Cardiolipin Biosynthesis CL(a-13:0/a-17:0/i-19:0/a-15:0)[rac] (SMP0546212)

Organism: Bos taurus
Category: Metabolite Pathway / Metabolic
Propagated by homology from SMP0366467

Summary:
Cardiolipin (CL) is an important component of the inner mitochondrial membrane where it constitutes about 20% of the total lipid composition. It is essential for the optimal function of numerous enzymes that are involved in mitochondrial energy metabolism (Wikipedia). Cardiolipin biosynthesis occurs mainly in the mitochondria, but there also exists an alternative synthesis route for CDP-diacylglycerol that takes place in the endoplasmic reticulum. This second route may supplement this pathway. All membrane-localized enzymes are coloured dark green in the image. First, dihydroxyacetone phosphate (or glycerone phosphate) from glycolysis is used by the cytosolic enzyme glycerol-3-phosphate dehydrogenase [NAD(+)] to synthesize sn-glycerol 3-phosphate. Second, the mitochondrial outer membrane enzyme glycerol-3-phosphate acyltransferase esterifies an acyl-group to the sn-1 position of sn-glycerol 3-phosphate to form 1-acyl-sn-glycerol 3-phosphate (lysophosphatidic acid or LPA). Third, the enzyme 1-acyl-sn-glycerol-3-phosphate acyltransferase converts LPA into phosphatidic acid (PA or 1,2-diacyl-sn-glycerol 3-phosphate) by esterifying an acyl-group to the sn-2 position of the glycerol backbone. PA is then transferred to the inner mitochondrial membrane to continue cardiolipin synthesis. Fourth, magnesium-dependent phosphatidate cytidylyltransferase catalyzes the conversion of PA into CDP-diacylglycerol. Fifth, CDP-diacylglycerol--glycerol-3-phosphate 3-phosphatidyltransferase synthesizes phosphatidylglycerophosphate (PGP). Sixth, phosphatidylglycerophosphatase and protein-tyrosine phosphatase dephosphorylates PGP to form phosphatidylglycerol (PG). Last, cardiolipin synthase catalyzes the synthesis of cardiolipin by transferring a phosphatidyl group from a second CDP-diacylglycerol to PG. It requires a divalent metal cation cofactor.

Proteins:
Glycerol-3-phosphate dehydrogenase [NAD(+)], cytoplasmic (GPD1, Q5EA88); Glycerol-3-phosphate dehydrogenase [NAD(+)], cytoplasmic (GPD1, Q2HJE6); Phosphatidate cytidylyltransferase 2 (CDS2, A0JNC1); CDP-diacylglycerol--glycerol-3-phosphate 3-phosphatidyltransferase, mitochondrial (PGS1, Q2KJ28); Glycerol-3-phosphate acyltransferase; 1-Acyl-sn-glycerol-3-phosphate acyltransferase epsilon; Phosphatidylglycerophosphatase and protein-tyrosine phosphatase 1; Cardiolipin synthase

Genes in the diagram:
GPAM, AGPAT4, PTPMT1, CRLS1

Metabolites:
Anteisoheptadecanoyl-CoA; Anteisotridecanoyl-CoA; CDP-DG(a-13:0/a-17:0); CDP-DG(i-19:0/a-15:0); Coenzyme A; Cytidine monophosphate; Cytidine triphosphate; Dihydroxyacetone phosphate; Glycerol 3-phosphate; Hydrogen Ion; LysoPA(a-13:0/0:0); NAD; NADH; PA(a-13:0/a-17:0); PG(16:0/16:0); PGP(a-13:0/a-17:0); Phosphate; Pyrophosphate; Water

Reactions among these elements:
1. Dihydroxyacetone phosphate + NADH => Glycerol 3-phosphate + NAD; enzyme: Glycerol-3-phosphate dehydrogenase [NAD(+)], cytoplasmic (GPD1)
2. Anteisotridecanoyl-CoA + Glycerol 3-phosphate => Coenzyme A + LysoPA(a-13:0/0:0); enzyme: Glycerol-3-phosphate acyltransferase
3. LysoPA(a-13:0/0:0) + Anteisoheptadecanoyl-CoA => PA(a-13:0/a-17:0) + Coenzyme A; enzyme: 1-Acyl-sn-glycerol-3-phosphate acyltransferase epsilon
4. Cytidine triphosphate + PA(a-13:0/a-17:0) => Pyrophosphate + CDP-DG(a-13:0/a-17:0); enzyme: Phosphatidate cytidylyltransferase 2
5. CDP-DG(a-13:0/a-17:0) + Glycerol 3-phosphate => PGP(a-13:0/a-17:0) + Cytidine monophosphate; enzyme: CDP-diacylglycerol--glycerol-3-phosphate 3-phosphatidyltransferase, mitochondrial

References:
PMID 16305752, PMID 16276094, PMID 19393038